A KEGG organism pathway
Organism: Ralstonia solanacearum Po82 (Prokaryotes > Bacteria > Betaproteobacteria > Ralstonia)
The steps and any description are KEGG's general ones. This genome's genes are matched to them by orthology.

## Interactions and regulation (reference wiring, genes placed by orthology)
- Key: -> activation, -| inhibition, => induced expression, =| repressed expression, --- binding, -+- dissociation, ..> indirect effect, -/- lost interaction, ... state change.
- cheA -> cheY2/cheY3/cheY1; cheB (phosphorylation)
- cheB -> cheD3 group (cheD3, cheD, cheD1, cheD2, RSPO_m01158 [mcp], RSPO_c00138 [mcp], RSPO_c02755 [mcp], RSPO_c02215 [mcp], RSPO_c02216 [mcp], RSPO_m00341 [tsr]); aer/flavoprotein (demethylation, inhibition)
- aer/flavoprotein -> the complex of cheW + cheA
- cheD3 group -> the complex of cheW + cheA
- cheY2/cheY3/cheY1 ..> the complex of fliN + fliM + fliG
- the complex of fliN + fliM + fliG ..> the complex of motA + motB
- RSPO_m00657 [cheD] -> cheD3 group; aer/flavoprotein
- cheR -> cheD3 group; aer/flavoprotein (methylation, inhibition)
- cheZ2/cheZ1 -| cheY2/cheY3/cheY1 (dephosphorylation)
- fliN -| cheY2/cheY3/cheY1 (dephosphorylation)
- D-Ribose -> rbsB/RSPO_m01305 [rbsB]
- Serine -> cheD3/cheD2/RSPO_m00341 [tsr]
- cheD3/cheD2/RSPO_m00341 [tsr] -> the complex of cheW + cheA

## Genes
- cheD3 (RSPO_c00343): methyl-accepting chemotaxis I [K03406]
- RSPO_m01158: methyl-accepting chemotaxisi(serine chemoreceptor protein) [K03406]
- RSPO_c00138: putative methyl-accepting chemotaxis I (serine chemoreceptor) transmembrane protein [K03406]
- cheD (RSPO_m00893): methyl-accepting chemotaxisi(serine chemoreceptor protein) [K03406]
- RSPO_c02755: methyl-accepting chemotaxis I [K03406]
- RSPO_c02215: methyl-accepting chemotaxis proteinImcpIserine chemoreceptor protein [K03406]
- RSPO_c02216: methyl-accepting chemotaxisi(serine chemoreceptor protein) [K03406]
- cheD1 (RSPO_c00709): methyl-accepting chemotaxis I [K03406]
- cheD (RSPO_c01494): methyl-accepting chemotaxisi(serine chemoreceptor protein) [K03406]
- cheD3 (RSPO_m00655): methyl-accepting chemotaxis proteinI(serine chemoreceptor protein) [K05874]
- cheD2 (RSPO_m01521): methyl-accepting chemotaxis protein [K05874]
- cheD2 (RSPO_c01892): methyl-accepting chemotaxis protein [K05874]
- RSPO_m00341: methyl-accepting chemotaxis proteinImcpIserine chemoreceptor protein [K05874]
- aer (RSPO_m00788): aerotaxis sensor receptor transmembrane protein [K03776]
- flavoprotein (RSPO_m00256): signal transducer [K03776]
- rbsB (RSPO_c02352): ribose ABC transporter periplasmic ribose-binding protein [K10439]
- RSPO_m01305: conserved hypothetical protein [K10439]
- cheA (RSPO_m00653): chemotactic sensory histidine kinase (soluble) [K03407; EC 2.7.13.3]
- cheW (RSPO_m00654): chemotaxis protein CheW [K03408]
- cheY2 (RSPO_m00037): chemotaxis response regulator protein [K03413]
- cheY3 (RSPO_m00652): chemotaxis response regulator protein [K03413]
- cheY1 (RSPO_m00659): chemotaxis response regulator protein [K03413]
- cheZ2 (RSPO_m00036): chemotaxis protein chez [K03414]
- cheZ1 (RSPO_m00660): chemotaxis protein chez [K03414]
- cheB (RSPO_m00658): chemotaxis-specific methylesterase [K03412; EC 3.1.1.61, 3.5.1.44]
- RSPO_m00657: chemotaxis protein [K03411; EC 3.5.1.44]
- cheR (RSPO_m00656): chemotaxis protein methyltransferase [K00575; EC 2.1.1.80]
- fliG (RSPO_m01443): flagellar motor switch protein flig [K02410]
- fliM (RSPO_m01458): flagellar motor switch protein flim [K02416]
- fliN (RSPO_m01459): flagellar motor switch protein flin [K02417]
- motA (RSPO_m00650): chemotaxis protein (motility protein a) [K02556]
- motB (RSPO_m00651): flagellar motor protein MotB [K02557]

The pathway described above: Bacterial chemotaxis - Ralstonia solanacearum Po82
KEGG pathway rsn02030
Class: Cellular Processes > Cell motility
